AGORA2 Enterococcus faecalis 7430416 3: CoA synthesis
Organism: Enterococcus faecalis 7430416 3
9 reactions and 10 genes.

reaction | equation | compartment | EC | gene rule | PMID
ACPS1: acyl-carrier protein synthase | apoprotein + Coenzyme A => acyl carrier protein + proton + adenosine 3,5-bismonophosphate(4-) | cytosol | 2.7.8.7 | QA9_RS07275 | -
DPR: 2-dehydropantoate 2-reductase | 2-Dehydropantoate + proton + Nicotinamide adenine dinucleotide phosphate - reduced => Nicotinamide adenine dinucleotide phosphate + (R)-Pantoate | cytosol | 1.1.1.169 | 1151207.3.1494.peg or 1151207.3.2024.peg or 1151207.3.430.peg | -
PNTK: Pantothenate Kinase | ATP + (R)-Pantothenate => D-4-Phosphopantothenate + ADP + proton | cytosol | 2.7.1.33 | 1151207.3.154_7.peg | -
PPNCL3: Phosphopantothenate-Cysteine Ligase | D-4-Phosphopantothenate + ATP + L-cysteine => N-((R)-4-Phosphopantothenoyl)-L-cysteine + AMP + proton + Diphosphate | cytosol | 6.3.2.-, 6.3.2.5 | QA9_RS11985 | -
PPCDC: Phosphopantothenoylcysteine Decarboxylase | N-((R)-4-Phosphopantothenoyl)-L-cysteine + proton => Carbon dioxide + Pantetheine 4-phosphate | cytosol | 4.1.1.36 | 1151207.3.2181.peg | -
PTPAT: Phosphopantetheine Adenylyltransferase (Ec 2.7.7.3) | ATP + proton + Pantetheine 4-phosphate => Dephospho-CoA + Diphosphate | cytosol | - | 1151207.3.2030_15.peg | -
DPCOAK: Dephospho Coenzyme A Kinase | ATP + Dephospho-CoA => ADP + Coenzyme A + proton | cytosol | 2.7.1.24 | 1151207.3.774_12.peg | -
r0578: ATP:Pantothenate 4-Phosphotransferase | ATP + pantetheine <=> ADP + proton + Pantetheine 4-phosphate | cytosol | 2.7.1.33 | 1151207.3.154_7.peg | -
r0671: (R)-4-Phosphopantothenate:L-Cysteine Ligase Ec:6.3.2.5 | D-4-Phosphopantothenate + CTP + L-cysteine => N-((R)-4-Phosphopantothenoyl)-L-cysteine + CMP + proton + Diphosphate | cytosol | 6.3.2.5 | 1151207.3.2180.peg | -

Genes: QA9_RS07275, 1151207.3.774_12.peg, 1151207.3.1494.peg, 1151207.3.2024.peg, 1151207.3.430.peg, 1151207.3.154_7.peg, 1151207.3.2181.peg, QA9_RS11985, 1151207.3.2030_15.peg, 1151207.3.2180.peg